Butanoate metabolism in Bacillus cereus F
Subsystem of AGORA2 Bacillus cereus F, a genome-scale metabolic model of Bacillus cereus F, version 2.01. It holds 14 reactions and 25 genes.

1. Acetyl-CoA:acetoacetyl-CoA transferase, reversible, EC 2.8.3.8
   Acetoacetyl-CoA + Acetate <-> Acetoacetate + Acetyl-CoA  (cytosol)
   Genes: MW1_RS11325 and MW1_RS11320

2. (R)-3-Hydroxybutanoate:NAD+ oxidoreductase, EC 1.1.1.30
   (R)-3-hydroxybutyrate + Nicotinamide adenine dinucleotide <-> Acetoacetate + proton + Nicotinamide adenine dinucleotide - reduced  (cytosol)
   Genes: MW1_RS19950 or WP_016718410.1

3. acetoin dehydrogenase complex, EC 2.3.1.190
   (R)-Acetoin + Coenzyme A + Nicotinamide adenine dinucleotide <-> Acetaldehyde + Acetyl-CoA + proton + Nicotinamide adenine dinucleotide - reduced  (cytosol)
   Genes: MW1_RS13390 and MW1_RS13385 and MW1_RS13380 and MW1_RS13375

4. Acetyl-CoA:butyrate-CoA transferase, reversible, EC 2.8.3.8
   Acetate + Butanoyl-CoA <-> Acetyl-CoA + Butyrate  (cytosol)
   Genes: MW1_RS11325 and MW1_RS11320

5. Butyrate kinase, reversible, EC 2.7.2.7
   ATP + Butyrate <-> ADP + Butanoyl phosphate  (cytosol)
   Genes: WP_000056191.1 or MW1_RS20625

6. acetolactate decarboxylase, EC 4.1.1.5
   (S)-2-Acetolactate + proton -> (R)-Acetoin + Carbon dioxide  (cytosol)
   Genes: MW1_RS04315 or WP_016716583.1

7. R R butanediol dehydrogenase, EC 1.1.1.4
   R R 2 3 Butanediol + Nicotinamide adenine dinucleotide <-> (R)-Acetoin + proton + Nicotinamide adenine dinucleotide - reduced  (cytosol)
   Genes: MW1_RS03305

8. Glutaconyl-1-CoA carboxy-lyase
   Glutaconoyl-CoA <-> crotonoyl-CoA(4-) + Carbon dioxide  (cytosol)
   Genes: WP_033677799.1

9. acyl-CoA dehydrogenase (butanoyl-CoA), EC 1.3.8.1
   crotonoyl-CoA(4-) + proton + Nicotinamide adenine dinucleotide - reduced <-> Butanoyl-CoA + Nicotinamide adenine dinucleotide  (cytosol)
   Genes: MW1_RS25110 or MW1_RS26835 or MW1_RS26840 or MW1_RS14995 or MW1_RS11590

10. acyl-CoA dehydrogenase (butanoyl-CoA)
   Butanoyl-CoA + Flavin adenine dinucleotide oxidized -> crotonoyl-CoA(4-) + Flavin adenine dinucleotide reduced  (cytosol)
   Genes: MW1_RS12380

11. Hydroxymethylglutaryl-CoA lyase, EC 4.1.3.4
   Hydroxymethylglutaryl-CoA -> Acetoacetate + Acetyl-CoA  (cytosol)
   Genes: MW1_RS12395 or WP_016717531.1

12. acetoacetyl-CoA reductase reversible
   Acetoacetyl-CoA + proton + Nicotinamide adenine dinucleotide phosphate - reduced -> (S)-3-hydroxybutanoyl-CoA(4-) + Nicotinamide adenine dinucleotide phosphate  (cytosol)
   Genes: (WP_000116031.1 or MW1_RS26845) or (MW1_RS26845 or WP_000116031.1)

13. (S,S)-Butane-2,3-diol:NAD+ oxidoreductase, EC 1.1.1.76
   (S,S)-2,3-Butanediol + Nicotinamide adenine dinucleotide <-> (S)-Acetoin + proton + Nicotinamide adenine dinucleotide - reduced  (cytosol)
   Genes: MW1_RS03305

14. succinate-semialdehyde dehydrogenase (NAD), reversible, EC 1.2.1.16, 1.2.1.24
   Water + Nicotinamide adenine dinucleotide + Succinic semialdehyde <-> 2 proton + Nicotinamide adenine dinucleotide - reduced + Succinate  (cytosol)
   Genes: WP_016717427.1